Protein export - Burkholderia thailandensis H0587
KEGG pathway btz03060
Organism: Burkholderia thailandensis H0587 (Prokaryotes > Bacteria > Betaproteobacteria > Burkholderia)
The steps and any description are KEGG's general ones. This genome's genes are matched to them by orthology.
Class: Genetic Information Processing > Folding, sorting and degradation

The protein export is the active transport of proteins from the cytoplasm to the exterior of the cell, or to the periplasmic compartment in Gram-negative bacteria. The sec dependent pathway is the general protein export system that transports newly synthesized proteins into or across the cell membrane. The translocation channel is formed from a conserved trimeric membrane protein complex, called the Sec61/SecY complex. The twin-arginine translocation (Tat) pathway is another protein transport system that transports folded proteins in bacteria, archaea, and chloroplasts. Many Tat systems comprise three functionally different membrane proteins, TatA, TatB, and TatC, but TatA and TatE seem to have overlapping functions, with TatA having by far the more important role.

## Genes
* secY (BTL_599): preprotein translocase, SecY subunit [K03076]
* secE (BTL_565): preprotein translocase, SecE subunit [K03073]
* secG (BTL_2579): preprotein translocase, SecG subunit [K03075]
* secD (BTL_968): export membrane protein SecD [K03072]
* secF (BTL_967): export membrane protein SecF [K03074]
* yajC (BTL_969): preprotein translocase, YajC subunit [K03210]
* yidC (BTL_290): membrane protein insertase, YidC/Oxa1 family, N-terminal domain protein [K03217]
* secA (BTL_799): preprotein translocase, SecA subunit [K03070; EC 7.4.2.8]
* secB (BTL_3306): protein-export chaperone SecB [K03071]
* ffh (BTL_847): signal recognition particle protein [K03106; EC 3.6.5.4]
* ftsY (BTL_3258): signal recognition particle-docking protein FtsY [K03110]
* tatA (BTL_665): twin arginine-targeting translocase, TatA/E family protein [K03116]
* tatB (BTL_666): twin arginine-targeting protein translocase TatB [K03117]
* tatC (BTL_667): twin arginine-targeting protein translocase TatC [K03118]
* lepB (BTL_1422): signal peptidase I [K03100; EC 3.4.21.89]
* lspA (BTL_2932): signal peptidase II [K03101; EC 3.4.23.36]
